Lipoic acid metabolism - Corynebacterium glutamicum B253
KEGG pathway cgx00785
Organism: Corynebacterium glutamicum B253 (Prokaryotes > Bacteria > Actinomycetota > Corynebacterium)
The steps and any description are KEGG's general ones. This genome's genes are matched to them by orthology.
Class: Metabolism > Metabolism of cofactors and vitamins

## Pyruvate oxidation, pyruvate => acetyl-CoA (module M00307, complete in this genome)
1. Pyruvate + Thiamin diphosphate => 2-(alpha-Hydroxyethyl)thiamine diphosphate. Pyruvate + Thiamin diphosphate <=> 2-(alpha-Hydroxyethyl)thiamine diphosphate + CO2 (R00014, EC 1.2.4.1). Catalysed by pyruvate dehydrogenase E1 component: SB89_10320.
2. 2-(alpha-Hydroxyethyl)thiamine diphosphate + Enzyme N6-(lipoyl)lysine <=> [Dihydrolipoyllysine-residue acetyltransferase] S-acetyldihydrolipoyllysine + Thiamin diphosphate (R03270, EC 1.2.4.1). Catalysed by pyruvate dehydrogenase E1 component: SB89_10320.
3. [Dihydrolipoyllysine-residue acetyltransferase] S-acetyldihydrolipoyllysine => Acetyl-CoA + Enzyme N6-(dihydrolipoyl)lysine. Acetyl-CoA + Enzyme N6-(dihydrolipoyl)lysine <=> CoA + [Dihydrolipoyllysine-residue acetyltransferase] S-acetyldihydrolipoyllysine (R02569, EC 2.3.1.12). Catalysed by pyruvate dehydrogenase E2 component (dihydrolipoyllysine-residue acetyltransferase): SB89_10105.
  Alternative to steps 1-3: Pyruvate => Acetyl-CoA. Pyruvate + CoA + NAD+ <=> Acetyl-CoA + CO2 + NADH + H+ (R00209, EC 1.2.1.104). Catalysed by pyruvate dehydrogenase E1 component: SB89_10320; dihydrolipoyl dehydrogenase: SB89_02075; pyruvate dehydrogenase E2 component (dihydrolipoyllysine-residue acetyltransferase): SB89_10105.
4. Enzyme N6-(dihydrolipoyl)lysine <=> Enzyme N6-(lipoyl)lysine. Enzyme N6-(dihydrolipoyl)lysine + NAD+ <=> Enzyme N6-(lipoyl)lysine + NADH + H+ (R07618, EC 1.8.1.4). Catalysed by dihydrolipoyl dehydrogenase: SB89_02075.

## Lipoic acid biosynthesis, plants and bacteria, octanoyl-ACP => dihydrolipoyl-E2/H (module M00881, complete in this genome)
1. Octanoyl-[acp] => [Lipoyl-carrier protein E2]-N6-octanoyl-L-lysine. Octanoyl-[acp] + Lipoyl-carrier protein E2 <=> [Lipoyl-carrier protein E2]-N6-octanoyl-L-lysine + Acyl-carrier protein (R12427, EC 2.3.1.181). Catalysed by lipoyl(octanoyl) transferase: SB89_10110.
2. [Lipoyl-carrier protein E2]-N6-octanoyl-L-lysine => Enzyme N6-(dihydrolipoyl)lysine. [Lipoyl-carrier protein E2]-N6-octanoyl-L-lysine + [Fe-S] cluster scaffold protein carrying a [4Fe-4S]2+ cluster + 2 S-Adenosyl-L-methionine + 2 Reduced [2Fe-2S] ferredoxin + 8 H+ <=> Enzyme N6-(dihydrolipoyl)lysine + [Fe-S] cluster scaffold protein + 2 Hydrogen sulfide + 4 Fe2+ + 2 L-Methionine + 2 5'-Deoxyadenosine + 2 Oxidized [2Fe-2S] ferredoxin (R12423, EC 2.8.1.8). Catalysed by lipoyl synthase: SB89_10115.
3. From the substrate of step 1: Octanoyl-[acp] => [Glycine cleavage system H]-N6-octanoyl-L-lysine. Octanoyl-[acp] + Glycine cleavage system H <=> [Glycine cleavage system H]-N6-octanoyl-L-lysine + Acyl-carrier protein (R12428, EC 2.3.1.181). Catalysed by lipoyl(octanoyl) transferase: SB89_10110.
4. [Glycine cleavage system H]-N6-octanoyl-L-lysine => Dihydrolipoylprotein. [Glycine cleavage system H]-N6-octanoyl-L-lysine + [Fe-S] cluster scaffold protein carrying a [4Fe-4S]2+ cluster + 2 S-Adenosyl-L-methionine + 2 Reduced [2Fe-2S] ferredoxin + 8 H+ <=> Dihydrolipoylprotein + [Fe-S] cluster scaffold protein + 2 Hydrogen sulfide + 4 Fe2+ + 2 L-Methionine + 2 5'-Deoxyadenosine + 2 Oxidized [2Fe-2S] ferredoxin (R12424, EC 2.8.1.8). Catalysed by lipoyl synthase: SB89_10115.

## Further reactions
  Dihydrolipoylprotein <=> Lipoylprotein. Dihydrolipoylprotein + NAD+ <=> Lipoylprotein + NADH + H+ (R03815, EC 1.8.1.4). Catalysed by dihydrolipoyl dehydrogenase: SB89_02075.
  2-Oxoglutarate + Thiamin diphosphate => 3-Carboxy-1-hydroxypropyl-ThPP. 2-Oxoglutarate + Thiamin diphosphate <=> 3-Carboxy-1-hydroxypropyl-ThPP + CO2 (R00621, EC 1.2.4.2). Catalysed by multifunctional 2-oxoglutarate metabolism enzyme: kgd (SB89_05875).
  3-Carboxy-1-hydroxypropyl-ThPP + Enzyme N6-(lipoyl)lysine <=> [Dihydrolipoyllysine-residue succinyltransferase] S-succinyldihydrolipoyllysine + Thiamin diphosphate (R03316, EC 1.2.4.2). Catalysed by multifunctional 2-oxoglutarate metabolism enzyme: kgd.
  [Dihydrolipoyllysine-residue succinyltransferase] S-succinyldihydrolipoyllysine => Succinyl-CoA + Enzyme N6-(dihydrolipoyl)lysine. Succinyl-CoA + Enzyme N6-(dihydrolipoyl)lysine <=> CoA + [Dihydrolipoyllysine-residue succinyltransferase] S-succinyldihydrolipoyllysine (R02570, EC 2.3.1.61). Catalysed by multifunctional 2-oxoglutarate metabolism enzyme: kgd.
  (R)-Lipoate => Lipoyl-AMP. ATP + (R)-Lipoate <=> Diphosphate + Lipoyl-AMP (R07770, EC 6.3.1.20). Catalysed by lipoate---protein ligase: SB89_05600.
  Octanoic acid => [Lipoyl-carrier protein E2]-N6-octanoyl-L-lysine. ATP + Octanoic acid + Lipoyl-carrier protein E2 <=> [Lipoyl-carrier protein E2]-N6-octanoyl-L-lysine + AMP + Diphosphate (R12429, EC 6.3.1.20). Catalysed by lipoate---protein ligase: SB89_05600.
  (R)-Lipoate => Lipoylprotein. ATP + (R)-Lipoate + Glycine cleavage system H <=> Lipoylprotein + AMP + Diphosphate (R12433, EC 6.3.1.20). Catalysed by lipoate---protein ligase: SB89_05600.
  Dihydrolipoate => Dihydrolipoyl-AMP. ATP + Dihydrolipoate <=> Dihydrolipoyl-AMP + Diphosphate (R12434). Catalysed by lipoate---protein ligase: SB89_05600.
  (R)-Lipoate => Enzyme N6-(lipoyl)lysine. ATP + (R)-Lipoate + Lipoyl-carrier protein E2 <=> Enzyme N6-(lipoyl)lysine + AMP + Diphosphate (R12449, EC 6.3.1.20). Catalysed by lipoate---protein ligase: SB89_05600.

## Modules complete in this genome
  Pyruvate oxidation, pyruvate => acetyl-CoA (M00307)
  Lipoic acid biosynthesis, plants and bacteria, octanoyl-ACP => dihydrolipoyl-E2/H (M00881)
